Pathway: Carbapenem biosynthesis - Acinetobacter baumannii ACICU
KEGG pathway abc00332
Organism: Acinetobacter baumannii ACICU (Prokaryotes > Bacteria > other Gammaproteobacteria > Acinetobacter)
Genes are placed on KEGG's reference pathway by orthology. The organism may not use every step.
Class: Metabolism > Biosynthesis of other secondary metabolites

Carbapenems are broad-spectrum beta-lactam antibiotics, which are often considered as the antibiotics of last resort. A naturally occurring carbapenem, thienamycin, was first discovered in Streptomyces cattleya. This diagram shows how a simple carbapenem, carbapenem-3-carboxylate, is synthesized from malonyl-CoA and pyrroline-5-carboxylate. For structurally complex carbapenems, such as thienamycin, olivanic acid, epi-thienamycin and carbapenems of the OA-6129 group, uncertainty remains about the mechanism and timing for the inversion of the C-5 carbapenam bridgehead, the desaturation of the C-2/C-3 bond and the attachment of the C-2 and C-6 side chains.

## Reactions
* L-Glutamate => L-Glutamyl 5-phosphate. ATP + L-Glutamate <=> ADP + L-Glutamyl 5-phosphate (R00239, EC 2.7.2.11). Catalysed by glutamate 5-kinase: ACICU_02775.
* L-Glutamyl 5-phosphate => L-Glutamate 5-semialdehyde. L-Glutamate 5-semialdehyde + Orthophosphate + NADP+ <=> L-Glutamyl 5-phosphate + NADPH + H+ (R03313, EC 1.2.1.41). Catalysed by glutamate-5-semialdehyde dehydrogenase: ACICU_00499.
